One subsystem of Results_151012_ethanol_0.25_iMM904_NADcorrected_1127_FTHFLm_YPEtoh_g_m_n_c (tlawrence3/Tasmanian-Devil), a genome-scale metabolic model of Saccharomyces cerevisiae S288C: 66 reactions and 7 genes.
The model file names no subsystems; reactions are grouped by the subsystem or pathway that their identifiers have in BiGG, VMH, KEGG or MetaCyc, so a group may be only a fragment of its pathway.

1. 2 Dehydro 3 deoxy D arabino heptonate7 phohsphate mitochondrial transport via diffusion
   2 Dehydro 3 deoxy D arabino heptonate 7 phosphate [cytosol] <=> 2 Dehydro 3 deoxy D arabino heptonate 7 phosphate [mitochondrion]

2. 2 Dehydropantoate mitochondrial transport
   2_Dehydropantoate [cytosol] <=> 2_Dehydropantoate [mitochondrion]

3. 2 Methylbutanal transport  mitochondrial
   2_methylbutyraldehyde [cytosol] <=> 2_methylbutyraldehyde [mitochondrion]

4. 2 methyl 1 butanol transport  mitochondrial
   2 methyl 1 butanol [cytosol] <=> 2 methyl 1 butanol [mitochondrion]

5. 2 methylpropanal transport  mitochondrial
   2_methylpropanal [cytosol] <=> 2_methylpropanal [mitochondrion]

6. 2obut transporter  mitochondrial
   2_Oxobutanoate [cytosol] <=> 2_Oxobutanoate [mitochondrion]

7. 2 oxoadipate transport out of mitochondria via diffusion
   2_Oxoadipate [mitochondrion] => 2_Oxoadipate [cytosol]

8. 2 phenylethanol reversible transport  mitochondrial
   2_phenylethanol [mitochondrion] <=> 2_phenylethanol [cytosol]

9. 3  4 hydroxyphenyl pyruvate mitochondrial transport via proton symport
   3 4 Hydroxyphenyl pyruvate [cytosol] <=> 3 4 Hydroxyphenyl pyruvate [mitochondrion]

10. 2 Isopropylmalate transport  diffusion  mitochondrial
   3 Carboxy 3 hydroxy 4 methylpentanoate [cytosol] <=> 3 Carboxy 3 hydroxy 4 methylpentanoate [mitochondrion]

11. 3 Hexaprenyl 4 5 dihydroxybenzoate transport  mitochondrial
   3 Hexaprenyl 4 5 dihydroxybenzoate [cytosol] <=> 3 Hexaprenyl 4 5 dihydroxybenzoate [mitochondrion]

12. 3 methylbutanal transport  mitochondrial
   3_Methylbutanal [cytosol] <=> 3_Methylbutanal [mitochondrion]

13. 3 methyl 2 oxobutanoate transport  diffusion  mitochondrial
   3 Methyl 2 oxobutanoate [cytosol] <=> 3 Methyl 2 oxobutanoate [mitochondrion]

14. 3 Methyl 2 oxopentanoate transport  diffusion  mitochondrial
   S 3 Methyl 2 oxopentanoate [cytosol] <=> S 3 Methyl 2 oxopentanoate [mitochondrion]

15. 3 Octaprenyl 4 hydroxybenzoate mitochondrial transport
   3 Hexaprenyl 4 hydroxybenzoate [cytosol] <=> 3 Hexaprenyl 4 hydroxybenzoate [mitochondrion]

16. 4 Aminobenzoate mitochondrial transport via diffusion
   4_Aminobenzoate [cytosol] <=> 4_Aminobenzoate [mitochondrion]

17. 4 Hydroxybenzoate mitochondrial transport
   4_Hydroxybenzoate [cytosol] <=> 4_Hydroxybenzoate [mitochondrion]

18. Acetaldehyde mitochondrial diffusion
   Acetaldehyde [mitochondrion] <=> Acetaldehyde [cytosol]

19. O acetylcarnintine transport into mitochondria via diffusion
   O_Acetylcarnitine [cytosol] => O_Acetylcarnitine [mitochondrion]

20. Acetate transport  mitochondrial
   Acetate [cytosol] <=> Acetate [mitochondrion]

21. S adenosyl L homocysteine reversible transport  mitochondrial
   S Adenosyl L homocysteine [cytosol] <=> S Adenosyl L homocysteine [mitochondrion]

22. Alanine transport from mitochondia to cytoplasm
   L_Alanine [mitochondrion] => L_Alanine [cytosol]

23. Aspartate mitochondrial transport via proton symport
   L_Aspartate [cytosol] <=> L_Aspartate [mitochondrion]

24. CO2 transport  diffusion   mitochondrial
   CO2 [cytosol] <=> CO2 [mitochondrion]

25. CoA transporter  mitochondrial   irreversible
   Coenzyme_A [cytosol] => Coenzyme_A [mitochondrion]
   Genes: LEU5 [YHR002W]

26. Carnithine acetylcarnithine carrier  mitochondrial
   O_Acetylcarnitine [cytosol] + L_Carnitine [mitochondrion] => O_Acetylcarnitine [mitochondrion] + L_Carnitine [cytosol]
   Genes: CRC1 [YOR100C]

27. L carnitine transport out of mitochondria via diffusion
   L_Carnitine [mitochondrion] => L_Carnitine [cytosol]

28. Dihydroxyacetone phosphate transport  mitochondrial
   Dihydroxyacetone_phosphate [mitochondrion] => Dihydroxyacetone_phosphate [cytosol]

29. Dhnpt mitochondrial transport, EC 5.1.99.
   Dihydroneopterin [cytosol] <=> Dihydroneopterin [mitochondrion]

30. Dihydropteroate mitochondrial transport via diffusion
   Dihydropteroate [cytosol] <=> Dihydropteroate [mitochondrion]

31. D lactate transport  mitochondrial
   D_Lactate [cytosol] <=> D_Lactate [mitochondrion]

32. D lactatepyruvate antiport  mitochondrial
   D_Lactate [cytosol] + Pyruvate [mitochondrion] <=> D_Lactate [mitochondrion] + Pyruvate [cytosol]

33. Pyruvate mitochondrial transport via proton symport
   Pyruvate [cytosol] <=> Pyruvate [mitochondrion]

34. D erythrose 4 phosphate mtiochondrial transport via diffusion
   D Erythrose 4 phosphate [cytosol] <=> D Erythrose 4 phosphate [mitochondrion]

35. Ethanol transport to mitochondria  diffusion
   Ethanol [cytosol] <=> Ethanol [mitochondrion]

36. Formate mitochondrial transport
   Formate [mitochondrion] => Formate [cytosol]

37. Glycoaldehyde mitochondrial transport
   Glycolaldehyde [cytosol] <=> Glycolaldehyde [mitochondrion]

38. L glutamate transport into mitochondria via hydroxide ion antiport
   L_Glutamate [cytosol] => L_Glutamate [mitochondrion]

39. Glycerol 3 phosphate shuttle
   Glycerol 3 phosphate [cytosol] => Glycerol 3 phosphate [mitochondrion]

40. Glycine mitochondrial transport via proton symport
   Glycine [cytosol] <=> Glycine [mitochondrion]

41. Hydroxymethylglutaryl CoA reversible mitochondrial transport
   Hydroxymethylglutaryl_CoA [cytosol] <=> Hydroxymethylglutaryl_CoA [mitochondrion]

42. Isoamyl alcohol transport  mitochondrial
   Isoamyl_alcohol [cytosol] <=> Isoamyl_alcohol [mitochondrion]

43. Isobutyl alcohol transport  mitochondrial
   isobutyl_alcohol [cytosol] <=> isobutyl_alcohol [mitochondrion]

44. Indole 3 acetaldehyde mitochondrial transport via diffusion
   Indole 3 acetaldehyde [cytosol] <=> Indole 3 acetaldehyde [mitochondrion]

45. Isoleucine transport from mitochondria to cytosol
   L_Isoleucine [mitochondrion] => L_Isoleucine [cytosol]

46. Tryptophol transport  mitochondrial
   Indole 3 ethanol [cytosol] <=> Indole 3 ethanol [mitochondrion]

47. Isopentenyl diphosphate transport  mitochondrial
   Isopentenyl_diphosphate [cytosol] <=> Isopentenyl_diphosphate [mitochondrion]

48. Oxaloacetate transport  mitochondrial
   Oxaloacetate [cytosol] <=> Oxaloacetate [mitochondrion]
   Genes: OAC1 [YKL120W]

49. Ornithine mitochondrial transport via proton antiport
   Ornithine [mitochondrion] <=> Ornithine [cytosol]
   Genes: ORT1 [YOR130C]

50. Phenylacetaldehyde transport  mitochondrial
   Phenylacetaldehyde [cytosol] <=> Phenylacetaldehyde [mitochondrion]

51. Panthetheine 4  phosphate reversible mitochondrial transport
   Pantetheine 4 phosphate [cytosol] <=> Pantetheine 4 phosphate [mitochondrion]

52. Pantothenate mitochondrial transport
   R Pantoate [cytosol] <=> R Pantoate [mitochondrion]

53. Adenosine 3  5  bisphosphate mitochondrial transport
   Adenosine 3 5 bisphosphate [cytosol] <=> Adenosine 3 5 bisphosphate [mitochondrion]

54. Phosphatidate reversible transport  mitochondrial  yeast specific
   Phosphatidate yeast specific [cytosol] <=> Phosphatidate yeast specific [mitochondrion]

55. All trans Pentaprenyl diphosphate transport  mitochondrial
   all trans Pentaprenyl diphosphate [cytosol] <=> all trans Pentaprenyl diphosphate [mitochondrion]

56. Phosphatidylethanolamine mitochondrial transport  yeast specific
   phosphatidylethanolamine yeast specific [cytosol] <=> phosphatidylethanolamine yeast specific [mitochondrion]

57. L proline transport  mitochondrial
   L_Proline [cytosol] <=> L_Proline [mitochondrion]

58. Phosphatidylserine mitochondrial  transport  yeast specific
   phosphatidylserine yeast specific [cytosol] <=> phosphatidylserine yeast specific [mitochondrion]

59. Serine mitochondrial transport via proton symport
   L_Serine [cytosol] <=> L_Serine [mitochondrion]

60. Succinate transport  mitochondrial
   Succinate [cytosol] => Succinate [mitochondrion]
   Genes: DIC1 [YLR348C]

61. Succinate fumarate transport  mitochondrial
   Fumarate [mitochondrion] + Succinate [cytosol] => Fumarate [cytosol] + Succinate [mitochondrion]
   Genes: SFC1 [YJR095W] or DIC1 [YLR348C]

62. Threonine mitochondrial transport via proton symport
   L_Threonine [cytosol] <=> L_Threonine [mitochondrion]

63. Tyrosine mitochondrial transport via proton symport
   L_Tyrosine [cytosol] <=> L_Tyrosine [mitochondrion]

64. Valine reversible mitochondrial transport via proton symport
   L_Valine [cytosol] <=> L_Valine [mitochondrion]

65. Citrate transport  mitochondrial
   Citrate [cytosol] + L_Malate [mitochondrion] <=> Citrate [mitochondrion] + L_Malate [cytosol]
   Genes: CTP1 [YBR291C]

66. Malate transport  mitochondrial
   L_Malate [cytosol] <=> L_Malate [mitochondrion]
   Genes: DIC1 [YLR348C]

Genes: CTP1, LEU5, CRC1, DIC1, OAC1, ORT1, SFC1

Subsystem: Transport, Mitochondrial